Pathway: Metabolic pathways - Leclercia sp. J807 (part 6 of 10)
KEGG pathway lea01100
Organism: Leclercia sp. J807 (Prokaryotes > Bacteria > Enterobacteria > Leclercia)
Genes are placed on KEGG's reference pathway by orthology. The organism may not use every step.

## Reductive pentose phosphate cycle (Calvin cycle) (module M00165, partly present)
(10) From the product of step 8: Sedoheptulose 1,7-bisphosphate <=> Sedoheptulose 7-phosphate. Reaction R01845. No gene is listed for this step.
(11) Sedoheptulose 7-phosphate + D-Glyceraldehyde 3-phosphate <=> D-Ribose 5-phosphate + D-Xylulose 5-phosphate. Reaction R01641 (GNG26_05340, GNG26_05345, tkt, GNG26_17245, GNG26_17250), as in step 6 of module M00004.
(12) D-Ribose 5-phosphate <=> D-Ribulose 5-phosphate. Reaction R01056 (rpiA), as in step 5 of module M00004.
(13) From the product of step 11: D-Xylulose 5-phosphate <=> D-Ribulose 5-phosphate. Reaction R01529 (GNG26_20370), as in step 4 of module M00004.
(14) D-Ribulose 5-phosphate <=> D-Ribulose 1,5-bisphosphate. ATP + D-Ribulose 5-phosphate <=> ADP + D-Ribulose 1,5-bisphosphate (R01523, EC 2.7.1.19). Catalysed by phosphoribulokinase: GNG26_20280.

## Reductive citrate cycle (Arnon-Buchanan cycle) (module M00173, partly present)
(1) Acetyl-CoA <=> Pyruvate. Reaction R01196 (nifJ), as in the alternative to steps 1-3 of module M00307. Alternatively: Reaction R10866 (nifJ), as in the alternative to steps 1-3 of module M00307.
(2) Pyruvate <=> Phosphoenolpyruvate. ATP + Pyruvate + H2O <=> AMP + Phosphoenolpyruvate + Orthophosphate (R00199, EC 2.7.9.2). Catalysed by pyruvate, water dikinase: ppsA (GNG26_09300).
(3) Phosphoenolpyruvate <=> Oxaloacetate. Orthophosphate + Oxaloacetate <=> H2O + Phosphoenolpyruvate + CO2 (R00345, EC 4.1.1.31). Catalysed by phosphoenolpyruvate carboxylase: GNG26_21565.
(4) Oxaloacetate <=> (S)-Malate. Reaction R00342 (mdh), as in step 10 of module M00009.
(5) (S)-Malate <=> Fumarate. Reaction R01082 (fumD, GNG26_10235, fumC), as in step 9 of module M00009.
(6) Fumarate <=> Succinate. Reaction R02164 (sdhA, sdhB, sdhC, sdhD, frdA, GNG26_01750, frdC, frdD), as in step 8 of module M00009.
(7) Succinate <=> Succinyl-CoA. Reaction R00405 (sucD, sucC), as in step 7 of module M00009.
(8) Succinyl-CoA <=> 2-Oxoglutarate. Reaction R01197. No gene is listed for this step.
(9) 2-Oxoglutarate <=> Isocitrate. Reaction R00267 (GNG26_08555), as in step 3 of module M00009.
(10) Isocitrate <=> cis-Aconitate. Reaction R01900 (acnB, acnA), as in step 2 of module M00009.
(11) cis-Aconitate <=> Citrate. Reaction R01325 (acnB, acnA), as in step 2 of module M00009.
(12) Citrate <=> (3S)-Citryl-CoA. Reaction R01322. No gene is listed for this step.
(13) (3S)-Citryl-CoA <=> Oxaloacetate + Acetyl-CoA. Reaction R00354. No gene is listed for this step.

## Riboflavin biosynthesis, plants and bacteria, GTP => riboflavin/FMN/FAD (module M00125, partly present)
(1) GTP <=> 2,5-Diamino-6-(5-phospho-D-ribosylamino)pyrimidin-4(3H)-one. Reaction R00425. No gene is listed for this step.
(2) 2,5-Diamino-6-(5-phospho-D-ribosylamino)pyrimidin-4(3H)-one <=> 5-Amino-6-(5'-phosphoribosylamino)uracil. 2,5-Diamino-6-(5-phospho-D-ribosylamino)pyrimidin-4(3H)-one + H2O <=> 5-Amino-6-(5'-phosphoribosylamino)uracil + Ammonia (R03459, EC 3.5.4.26). Catalysed by diaminohydroxyphosphoribosylaminopyrimidine deaminase / 5-amino-6-(5-phosphoribosylamino)uracil reductase: ribD (GNG26_04635).
(3) 5-Amino-6-(5'-phosphoribosylamino)uracil <=> 5-Amino-6-(5'-phospho-D-ribitylamino)uracil. 5-Amino-6-(5'-phospho-D-ribitylamino)uracil + NADP+ <=> 5-Amino-6-(5'-phosphoribosylamino)uracil + NADPH + H+ (R03458, EC 1.1.1.193). Catalysed by diaminohydroxyphosphoribosylaminopyrimidine deaminase / 5-amino-6-(5-phosphoribosylamino)uracil reductase: ribD.
(4) 5-Amino-6-(5'-phospho-D-ribitylamino)uracil <=> 5-Amino-6-(1-D-ribitylamino)uracil. 5-Amino-6-(5'-phospho-D-ribitylamino)uracil + H2O <=> 5-Amino-6-(1-D-ribitylamino)uracil + Orthophosphate (R07280, EC 3.1.3.104). Catalysed by FMN hydrolase / 5-amino-6-(5-phospho-D-ribitylamino)uracil phosphatase: GNG26_06915; FMN hydrolase / 5-amino-6-(5-phospho-D-ribitylamino)uracil phosphatase: yigB (GNG26_21255).
(5) New starting compound: D-Ribulose 5-phosphate <=> L-3,4-Dihydroxybutan-2-one 4-phosphate. D-Ribulose 5-phosphate <=> L-3,4-Dihydroxybutan-2-one 4-phosphate + Formate (R07281, EC 4.1.99.12). Catalysed by 3,4-dihydroxy 2-butanone 4-phosphate synthase: ribB (GNG26_18870).
(6) 5-Amino-6-(1-D-ribitylamino)uracil + L-3,4-Dihydroxybutan-2-one 4-phosphate <=> 6,7-Dimethyl-8-(D-ribityl)lumazine. 5-Amino-6-(1-D-ribitylamino)uracil + L-3,4-Dihydroxybutan-2-one 4-phosphate <=> 6,7-Dimethyl-8-(D-ribityl)lumazine + 2 H2O + Orthophosphate (R04457, EC 2.5.1.78). Catalysed by 6,7-dimethyl-8-ribityllumazine synthase: ribE (GNG26_04640).
(7) 6,7-Dimethyl-8-(D-ribityl)lumazine <=> Riboflavin. 2 6,7-Dimethyl-8-(D-ribityl)lumazine <=> Riboflavin + 5-Amino-6-(1-D-ribitylamino)uracil (R00066, EC 2.5.1.9). Catalysed by riboflavin synthase: GNG26_09570.
(8) Riboflavin <=> FMN. ATP + Riboflavin <=> ADP + FMN (R00549, EC 2.7.1.26). Catalysed by riboflavin kinase / FMN adenylyltransferase: ribF (GNG26_03170).
(9) FMN <=> FAD. ATP + FMN <=> Diphosphate + FAD (R00161, EC 2.7.7.2). Catalysed by riboflavin kinase / FMN adenylyltransferase: ribF.

## Formaldehyde assimilation, serine pathway (module M00346, partly present)
(1) Glycine <=> L-Serine. 5,10-Methylenetetrahydrofolate + Glycine + H2O <=> Tetrahydrofolate + L-Serine (R00945, EC 2.1.2.1). Catalysed by glycine hydroxymethyltransferase: GNG26_16640.
(2) L-Serine <=> Hydroxypyruvate. Reaction R00588. No gene is listed for this step.
(3) Hydroxypyruvate <=> D-Glycerate. D-Glycerate + NAD+ <=> Hydroxypyruvate + NADH + H+ (R01388, EC 1.1.1.81). Catalysed by glyoxylate/hydroxypyruvate/2-ketogluconate reductase: ghrB (GNG26_00810); glyoxylate/hydroxypyruvate reductase: ghrA (GNG26_08040).
(4) D-Glycerate <=> 2-Phospho-D-glycerate. D-Glycerate + ATP <=> 2-Phospho-D-glycerate + ADP (R08572, EC 2.7.1.165). Catalysed by glycerate 2-kinase: GNG26_17760, garK (GNG26_19225); glycerate 2-kinase: GNG26_11460.
(5) 2-Phospho-D-glycerate <=> Phosphoenolpyruvate. Reaction R00658 (GNG26_17730), as in step 9 of module M00001.
(6) Phosphoenolpyruvate <=> Oxaloacetate. Reaction R00345 (GNG26_21565), as in step 3 of module M00173.
(7) Oxaloacetate <=> (S)-Malate. Reaction R00342 (mdh), as in step 10 of module M00009.
(8) (S)-Malate <=> L-Malyl-CoA. Reaction R01256. No gene is listed for this step.
(9) L-Malyl-CoA <=> Glyoxylate. Reaction R00473. No gene is listed for this step.
(10) Glyoxylate <=> Glycine. Reaction R00588. No gene is listed for this step.

## Methylcitrate cycle (module M00982, partly present)
(1) Oxaloacetate + Propanoyl-CoA <=> 2-Methylcitrate. Reaction R00931. No gene is listed for this step.
(2) 2-Methylcitrate <=> 2-Methyl-trans-aconitate. Reaction R11263. No gene is listed for this step.
(3) 2-Methyl-trans-aconitate <=> (Z)-But-2-ene-1,2,3-tricarboxylate. Reaction R11264. No gene is listed for this step.
(4) (Z)-But-2-ene-1,2,3-tricarboxylate <=> (2S,3R)-3-Hydroxybutane-1,2,3-tricarboxylate. (2S,3R)-3-Hydroxybutane-1,2,3-tricarboxylate <=> (Z)-But-2-ene-1,2,3-tricarboxylate + H2O (R04425, EC 4.2.1.99). Catalysed by aconitate hydratase 2 / 2-methylisocitrate dehydratase: acnB; aconitate hydratase A / 2-methylisocitrate dehydratase: acnA.
(5) (2S,3R)-3-Hydroxybutane-1,2,3-tricarboxylate <=> Succinate. (2S,3R)-3-Hydroxybutane-1,2,3-tricarboxylate <=> Pyruvate + Succinate (R00409, EC 4.1.3.30). Catalysed by isocitrate/methylisocitrate lyase: aceA.
(6) Succinate <=> Fumarate. Reaction R02164 (sdhA, sdhB, sdhC, sdhD, frdA, GNG26_01750, frdC, frdD), as in step 8 of module M00009.
(7) Fumarate <=> (S)-Malate. Reaction R01082 (fumD, GNG26_10235, fumC), as in step 9 of module M00009.
(8) (S)-Malate <=> Oxaloacetate. Reaction R00342 (mdh), as in step 10 of module M00009. Alternatively: Reaction R00361 (mqo), as in step 10 of module M00009.

## GABA (gamma-Aminobutyrate) shunt (module M00027, partly present)
(1) L-Glutamate <=> 4-Aminobutanoate. Reaction R00261. No gene is listed for this step.
(2) 4-Aminobutanoate <=> Succinate semialdehyde. 4-Aminobutanoate + 2-Oxoglutarate <=> Succinate semialdehyde + L-Glutamate (R01648, EC 2.6.1.19). Catalysed by 4-aminobutyrate aminotransferase / (S)-3-amino-2-methylpropionate transaminase / 5-aminovalerate transaminase: gabT.
(3) Succinate semialdehyde <=> Succinate. Succinate semialdehyde + NAD+ + H2O <=> Succinate + NADH + H+ (R00713, EC 1.2.1.16, 1.2.1.24). Catalysed by succinate-semialdehyde dehydrogenase / glutarate-semialdehyde dehydrogenase: gabD, GNG26_02640, GNG26_19710; succinate-semialdehyde dehydrogenase: GNG26_10900. Alternatively: Succinate semialdehyde + NADP+ + H2O <=> Succinate + NADPH + H+ (R00714, EC 1.2.1.16, 1.2.1.79). Catalysed by succinate-semialdehyde dehydrogenase / glutarate-semialdehyde dehydrogenase: gabD, GNG26_02640, GNG26_19710; succinate-semialdehyde dehydrogenase: GNG26_10900.

## C1-unit interconversion, prokaryotes (module M00140, partly present)
(1) Tetrahydrofolate <=> 5,10-Methylenetetrahydrofolate. Reaction R00945 (GNG26_16640), as in step 1 of module M00346.
(2) 5,10-Methylenetetrahydrofolate <=> 5,10-Methenyltetrahydrofolate. 5,10-Methylenetetrahydrofolate + NADP+ <=> 5,10-Methenyltetrahydrofolate + NADPH (R01220, EC 1.5.1.5). Catalysed by methylenetetrahydrofolate dehydrogenase (NADP+) / methenyltetrahydrofolate cyclohydrolase: folD (GNG26_05135).
(3) 5,10-Methenyltetrahydrofolate <=> 10-Formyltetrahydrofolate. 5,10-Methenyltetrahydrofolate + H2O <=> 10-Formyltetrahydrofolate + H+ (R01655, EC 3.5.4.9). Catalysed by methylenetetrahydrofolate dehydrogenase (NADP+) / methenyltetrahydrofolate cyclohydrolase: folD.
(4) 10-Formyltetrahydrofolate <=> Tetrahydrofolate. Reaction R00943. No gene is listed for this step.

## Isoleucine biosynthesis, pyruvate => 2-oxobutanoate (module M00535, partly present)
(1) Pyruvate <=> (R)-2-Methylmalate. Reaction R07399. No gene is listed for this step.
(2) (R)-2-Methylmalate <=> 2-Methylmaleate. (R)-2-Methylmalate <=> 2-Methylmaleate + H2O (R03896, EC 4.2.1.35). Catalysed by 3-isopropylmalate/(R)-2-methylmalate dehydratase large subunit: leuC; 3-isopropylmalate/(R)-2-methylmalate dehydratase small subunit: leuD.
(3) 2-Methylmaleate <=> D-erythro-3-Methylmalate. 2-Methylmaleate + H2O <=> D-erythro-3-Methylmalate (R03898, EC 4.2.1.35). Catalysed by 3-isopropylmalate/(R)-2-methylmalate dehydratase large subunit: leuC; 3-isopropylmalate/(R)-2-methylmalate dehydratase small subunit: leuD.
(4) D-erythro-3-Methylmalate <=> 2-Oxobutanoate. 2-Oxobutanoate + CO2 + NADH + H+ <=> D-erythro-3-Methylmalate + NAD+ (R00994, EC 1.1.1.85). Catalysed by 3-isopropylmalate dehydrogenase: leuB.

## Cysteine biosynthesis, methionine => cysteine (module M00609, partly present)
(1) L-Methionine <=> S-Adenosyl-L-methionine. Reaction R00177 (metK), as in step 1 of module M00034.
(2) S-Adenosyl-L-methionine <=> S-Adenosyl-L-homocysteine. Reaction R10404. No gene is listed for this step.
(3) S-Adenosyl-L-homocysteine <=> S-Ribosyl-L-homocysteine. S-Adenosyl-L-homocysteine + H2O <=> S-Ribosyl-L-homocysteine + Adenine (R00194, EC 3.2.2.9). Catalysed by adenosylhomocysteine nucleosidase: mtnN.
(4) S-Ribosyl-L-homocysteine <=> L-Homocysteine. S-Ribosyl-L-homocysteine <=> (S)-4,5-Dihydroxypentane-2,3-dione + L-Homocysteine (R01291, EC 4.4.1.21). Catalysed by S-ribosylhomocysteine lyase: luxS (GNG26_17400).
(5) L-Homocysteine <=> L-Cystathionine. Reaction R10305. No gene is listed for this step.
(6) L-Cystathionine <=> L-Cysteine. Reaction R01001. No gene is listed for this step.

## Guanine ribonucleotide degradation, GMP => Urate (module M00959, partly present)
(1) GMP <=> Guanosine. GMP + H2O <=> Guanosine + Orthophosphate (R01227, EC 3.1.3.5, 3.1.3.-). Catalysed by 5'-nucleotidase: GNG26_06080; 5'/3'-nucleotidase: surE; 5'-nucleotidase / UDP-sugar diphosphatase: ushA; GMP/IMP 5'-nucleotidase: GNG26_20435.
(2) Guanosine <=> Guanine. Guanosine + Orthophosphate <=> Guanine + alpha-D-Ribose 1-phosphate (R02147, EC 2.4.2.1). Catalysed by purine-nucleoside phosphorylase: deoD; purine-nucleoside/S-methyl-5'-thioadenosine phosphorylase / adenosine deaminase: pgeF; purine/pyrimidine-nucleoside phosphorylase: ppnP.
(3) Guanine <=> Xanthine. Reaction R01676. No gene is listed for this step.
(4) Xanthine <=> Urate. Reaction R02103 (GNG26_04275, GNG26_04280, paoA), as in step 7 of module M00958.

## GDP-DDmanHep biosynthesis, sedoheptulose-7P => GDP-DDmanHep (module M01028, partly present)
(1) Sedoheptulose 7-phosphate <=> D-glycero-alpha-D-manno-Heptose 7-phosphate (R09769, EC 5.3.1.28). Catalysed by D-sedoheptulose 7-phosphate isomerase: lpcA.
(2) D-glycero-alpha-D-manno-Heptose 7-phosphate <=> D-glycero-alpha-D-manno-Heptose 1,7-bisphosphate. Reaction R09770. No gene is listed for this step.
(3) D-glycero-alpha-D-manno-Heptose 1,7-bisphosphate <=> D-glycero-alpha-D-manno-Heptose 1-phosphate. D-glycero-alpha-D-manno-Heptose 1,7-bisphosphate + H2O <=> D-glycero-alpha-D-manno-Heptose 1-phosphate + Orthophosphate (R09771, EC 3.1.3.83). Catalysed by D-glycero-D-manno-heptose 1,7-bisphosphate phosphatase: gmhB.
(4) D-glycero-alpha-D-manno-Heptose 1-phosphate <=> GDP-D-glycero-alpha-D-manno-heptose. Reaction R09772. No gene is listed for this step.

## Lutein biosynthesis, plants, lycopene => lutein (module M01040, partly present)
(1) Lycopene <=> delta-Carotene. Reaction R06963. No gene is listed for this step.
(2) delta-Carotene <=> alpha-Carotene (R06962, EC 5.5.1.19). Catalysed by lycopene beta-cyclase: crtY.
(3) alpha-Carotene <=> Zeinoxanthin. alpha-Carotene + 2 Reduced ferredoxin + H+ + Oxygen <=> Zeinoxanthin + 2 Oxidized ferredoxin + H2O (R07530, EC 1.14.15.24). Catalysed by beta-carotene 3-hydroxylase: GNG26_06960.
(4) Zeinoxanthin <=> Lutein. Reaction R07531. No gene is listed for this step.

## Further reactions
  3-Hydroxypropionyl-CoA <=> Propenoyl-CoA. 3-Hydroxypropionyl-CoA <=> Propenoyl-CoA + H2O (R03045, EC 4.2.1.17). Catalysed by enoyl-CoA hydratase: GNG26_12295; 3-hydroxyacyl-CoA dehydrogenase / enoyl-CoA hydratase / 3-hydroxybutyryl-CoA epimerase: fadJ; 3-hydroxyacyl-CoA dehydrogenase / enoyl-CoA hydratase / 3-hydroxybutyryl-CoA epimerase / enoyl-CoA isomerase: fadB.
  Propenoyl-CoA <=> Propanoyl-CoA. Propanoyl-CoA + NADP+ <=> Propenoyl-CoA + NADPH + H+ (R00919, EC 1.3.1.-). Catalysed by acrylyl-CoA reductase (NADPH): GNG26_19775.
  2-Hydroxymuconate <=> gamma-Oxalocrotonate (R03966, EC 5.3.2.6). Catalysed by 4-oxalocrotonate tautomerase: pptA (GNG26_11480).
  Acetaldehyde <=> Acetyl-CoA. Acetaldehyde + CoA + NAD+ <=> Acetyl-CoA + NADH + H+ (R00228, EC 1.2.1.10). Catalysed by acetaldehyde dehydrogenase / alcohol dehydrogenase: adhE (GNG26_12965).
  2-Hydroxy-5-methyl-cis,cis-muconate <=> 2-Oxo-5-methyl-cis-muconate (R05389, EC 5.3.2.6). Catalysed by 4-oxalocrotonate tautomerase: pptA.
  3-Oxo-OPC8-CoA <=> OPC6-CoA. OPC6-CoA + Acetyl-CoA <=> CoA + 3-Oxo-OPC8-CoA (R07891, EC 2.3.1.16). Catalysed by acetyl-CoA acyltransferase: fadI, fadA.
  3-Oxo-OPC6-CoA <=> OPC4-CoA. OPC4-CoA + Acetyl-CoA <=> CoA + 3-Oxo-OPC6-CoA (R07895, EC 2.3.1.16). Catalysed by acetyl-CoA acyltransferase: fadI, fadA.
  3-Oxo-OPC4-CoA <=> (+)-7-Isojasmonic acid CoA. (+)-7-Isojasmonic acid CoA + Acetyl-CoA <=> CoA + 3-Oxo-OPC4-CoA (R07899, EC 2.3.1.16). Catalysed by acetyl-CoA acyltransferase: fadI, fadA.
  2-Oxoglutarate <=> L-Glutamate. L-Glutamate + NADP+ + H2O <=> 2-Oxoglutarate + Ammonia + NADPH + H+ (R00248, EC 1.4.1.13, 1.4.1.4). Catalysed by glutamate dehydrogenase (NADP+): GNG26_09010; glutamate synthase (NADPH) large chain: gltB (GNG26_19635); glutamate synthase (NADPH) small chain: GNG26_19640.
  trans-Anhydromevalonate 5-phosphate <=> Isopentenyl phosphate. trans-Anhydromevalonate 5-phosphate <=> Isopentenyl phosphate + CO2 (R12895, EC 4.1.1.126). Catalysed by flavin prenyltransferase: GNG26_15765, GNG26_17600.
  L-Lysine <=> D-Lysine (R00460, EC 5.1.1.10). Catalysed by amino-acid racemase: GNG26_18015.
  L-2-Aminoadipate <=> 2-Oxoadipate. L-2-Aminoadipate + 2-Oxoglutarate <=> 2-Oxoadipate + L-Glutamate (R01939, EC 2.6.1.39). Catalysed by 2-aminoadipate transaminase: GNG26_11090.
  2-Oxoadipate <=> (R)-2-Hydroxyglutarate. 2-Oxoadipate + Oxygen <=> (R)-2-Hydroxyglutarate + CO2 (R13011, EC 1.13.11.93). Catalysed by 2-oxoadipate dioxygenase/decarboxylase: GNG26_11820.
  (R)-2-Hydroxyglutarate <=> 2-Oxoglutarate (R13036, EC 1.1.-.-). Catalysed by (R)-2-hydroxyglutarate dehydrogenase: GNG26_09330.
  2-Phosphoglycolate <=> Glycolate. 2-Phosphoglycolate + H2O <=> Glycolate + Orthophosphate (R01334, EC 3.1.3.18). Catalysed by phosphoglycolate phosphatase: GNG26_20365.
  Glyoxylate + L-Glutamate <=> 2-Oxoglutarate + Glycine. Glycine + 2-Oxoglutarate <=> Glyoxylate + L-Glutamate (R00372, EC 2.6.1.-). Catalysed by 2-aminoadipate transaminase: GNG26_11090.
  Glyoxylate <=> Glycine. L-Alanine + Glyoxylate <=> Pyruvate + Glycine (R00369, EC 2.6.1.-). Catalysed by 2-aminoadipate transaminase: GNG26_11090.
  Hydroxypyruvate <=> D-Glycerate. D-Glycerate + NADP+ <=> Hydroxypyruvate + NADPH + H+ (R01392, EC 1.1.1.79, 1.1.1.81). Catalysed by glyoxylate/hydroxypyruvate/2-ketogluconate reductase: ghrB; glyoxylate/hydroxypyruvate reductase: ghrA.
  Uridine <=> alpha-D-Ribose 1-phosphate. Uridine + Orthophosphate <=> Uracil + alpha-D-Ribose 1-phosphate (R01876, EC 2.4.2.2, 2.4.2.3). Catalysed by uridine phosphorylase: GNG26_21180; purine/pyrimidine-nucleoside phosphorylase: ppnP.
  D-Xylulose <=> D-Xylulose 5-phosphate. ATP + D-Xylulose <=> ADP + D-Xylulose 5-phosphate (R01639, EC 2.7.1.17). Catalysed by xylulokinase: xylB (GNG26_00760).
  Cob(II)yrinate a,c diamide <=> Adenosyl cobyrinate a,c diamide. 2 ATP + 2 Cob(II)yrinate a,c diamide + [Reduced NADPH---hemoprotein reductase] <=> 2 Triphosphate + 2 Adenosyl cobyrinate a,c diamide + [Oxidized NADPH---hemoprotein reductase] (R12184, EC 2.5.1.17). Catalysed by cob(I)alamin adenosyltransferase: cobO (GNG26_12820).
  trans-Cinnamate <=> cis-3-(3-Carboxyethenyl)-3,5-cyclohexadiene-1,2-diol. trans-Cinnamate + Oxygen + NADH + H+ <=> cis-3-(3-Carboxyethenyl)-3,5-cyclohexadiene-1,2-diol + NAD+ (R06783, EC 1.14.12.19). Catalysed by 3-phenylpropionate/trans-cinnamate dioxygenase ferredoxin reductase component: GNG26_18335.
  3,4-Dihydroxy-L-phenylalanine <=> 4,5-seco-Dopa. 3,4-Dihydroxy-L-phenylalanine + Oxygen <=> 4,5-seco-Dopa (R08836, EC 1.13.11.-). Catalysed by 4,5-DOPA dioxygenase extradiol: ygiD (GNG26_18860).
  Coproporphyrin III <=> Fe-coproporphyrin III. Fe-coproporphyrin III + 2 H+ <=> Coproporphyrin III + Fe2+ (R11329, EC 4.99.1.9). Catalysed by protoporphyrin/coproporphyrin ferrochelatase: GNG26_04975.
  L-Leucine <=> 4-Methyl-2-oxopentanoate. L-Leucine + 2-Oxoglutarate <=> 4-Methyl-2-oxopentanoate + L-Glutamate (R01090, EC 2.6.1.42). Catalysed by branched-chain amino acid aminotransferase: ilvE.
  Oxaloacetate <=> L-Aspartate. L-Aspartate + 2-Oxoglutarate <=> Oxaloacetate + L-Glutamate (R00355, EC 2.6.1.1). Catalysed by aspartate aminotransferase: GNG26_07455.
  Pyruvate <=> L-Alanine. L-Alanine + 2-Oxoglutarate <=> Pyruvate + L-Glutamate (R00258, EC 2.6.1.2). Catalysed by alanine-synthesizing transaminase: GNG26_15665.
  N-Acetyl-L-citrulline <=> L-Citrulline. N-Acetyl-L-citrulline + H2O <=> Acetate + L-Citrulline (R09107, EC 3.5.1.16). Catalysed by acetylornithine deacetylase: argE.
  Anthraniloyl-CoA <=> 2-Methylquinolin-4-ol. Anthraniloyl-CoA + 2 Malonyl-CoA <=> 2-Methylquinolin-4-ol + 3 CO2 + 3 CoA (R12049, EC 2.3.1.-). Catalysed by acyl carrier protein: acpP (GNG26_08340), GNG26_18610, GNG26_20950.
  Indoleglycerol phosphate <=> Indole. Indoleglycerol phosphate <=> Indole + D-Glyceraldehyde 3-phosphate (R02340, EC 4.2.1.20). Catalysed by tryptophan synthase alpha chain: trpA; tryptophan synthase beta chain: trpB.
  Acetate <=> Acetyl-CoA. ATP + Acetate + CoA <=> AMP + Diphosphate + Acetyl-CoA (R00235, EC 6.2.1.1). Catalysed by acetyl-CoA synthetase: acs (GNG26_01370).
  CO2 <=> Formate. CO2 + Hydrogen <=> Formate (R12754, EC 1.17.98.5). Catalysed by formate dehydrogenase (hydrogenase) / hydrogen-dependent carbon dioxide reductase: GNG26_01385, GNG26_05660, GNG26_05675.
  5,10-Methylenetetrahydrofolate <=> 5-Methyltetrahydrofolate. 5-Methyltetrahydrofolate + NAD+ <=> 5,10-Methylenetetrahydrofolate + NADH + H+ (R07168, EC 1.5.1.54). Catalysed by methylenetetrahydrofolate reductase (NADH): metF (GNG26_21590).
  Thiamin monophosphate <=> Thiamine. Thiamin monophosphate + H2O <=> Thiamine + Orthophosphate (R02135, EC 3.1.3.100). Catalysed by ribosome biogenesis GTPase / thiamine phosphate phosphatase: rsgA (GNG26_01775).
  2-trans,6-trans-Farnesal <=> Farnesoic acid. 2-trans,6-trans-Farnesal + NAD+ + H2O <=> Farnesoic acid + NADH + H+ (R08146, EC 1.2.1.3). Catalysed by aldehyde dehydrogenase (NAD+): GNG26_02560.
  3-Ureidopropionate <=> beta-Alanine. 3-Ureidopropionate + H2O <=> beta-Alanine + CO2 + Ammonia (R00905, EC 3.5.1.6). Catalysed by beta-ureidopropionase / N-carbamoyl-L-amino-acid hydrolase: GNG26_11355.
  (R)-3-Ureidoisobutyrate <=> (R)-3-Amino-2-methylpropanoate. (R)-3-Ureidoisobutyrate + H2O <=> (R)-3-Amino-2-methylpropanoate + CO2 + Ammonia (R04666, EC 3.5.1.6). Catalysed by beta-ureidopropionase / N-carbamoyl-L-amino-acid hydrolase: GNG26_11355.
  5-Hydroxyisourate <=> 5-Hydroxy-2-oxo-4-ureido-2,5-dihydro-1H-imidazole-5-carboxylate. 5-Hydroxyisourate + H2O <=> 5-Hydroxy-2-oxo-4-ureido-2,5-dihydro-1H-imidazole-5-carboxylate (R06601, EC 3.5.2.17). Catalysed by 5-hydroxyisourate hydrolase: uraH (GNG26_00280).
  L-Threonine <=> 2-Oxobutanoate. L-Threonine <=> 2-Oxobutanoate + Ammonia (R00996, EC 4.3.1.19). Catalysed by threonine dehydratase: ilvA (GNG26_21435).
  (Gal)1 (GlcNAc)2 (S)1 <=> (Gal)1 (GlcNAc)1 (S)1. G13074 + H2O <=> G01391 + N-Acetyl-D-glucosamine (R07809, EC 3.2.1.52). Catalysed by hexosaminidase: GNG26_02215.
  (Gal)1 (GlcNAc)2 (S)2 <=> (Gal)1 (GlcNAc)1 (S)1. G13073 + H2O <=> G01391 + N-Acetyl-D-glucosamine 6-sulfate (R07810, EC 3.2.1.52). Catalysed by hexosaminidase: GNG26_02215.
  7,8-Dihydroneopterin 3'-triphosphate <=> 6-Pyruvoyltetrahydropterin. 7,8-Dihydroneopterin 3'-triphosphate <=> 6-Pyruvoyltetrahydropterin + Triphosphate (R04286, EC 4.2.3.12). Catalysed by 6-pyruvoyltetrahydropterin/6-carboxytetrahydropterin synthase: queD.
  Ammonia <=> L-Glutamine. ATP + L-Glutamate + Ammonia <=> ADP + Orthophosphate + L-Glutamine (R00253, EC 6.3.1.2). Catalysed by glutamine synthetase: GNG26_22135.
  (2R)-3-Sulfolactate <=> 3-Sulfopyruvate. (2R)-3-Sulfolactate + NAD+ <=> 3-Sulfopyruvate + NADH + H+ (R07136, EC 1.1.1.37). Catalysed by malate dehydrogenase: mdh.
  L-Aspartate 4-semialdehyde <=> L-2,4-Diaminobutanoate. L-Glutamate + L-Aspartate 4-semialdehyde <=> 2-Oxoglutarate + L-2,4-Diaminobutanoate (R06977, EC 2.6.1.76). Catalysed by diaminobutyrate-2-oxoglutarate transaminase: GNG26_14990.
  O-Phospho-L-homoserine <=> L-Threonine. O-Phospho-L-homoserine + H2O <=> L-Threonine + Orthophosphate (R01466, EC 4.2.3.1). Catalysed by threonine synthase: thrC (GNG26_03100).
  Reduced FMN <=> FMN. Reduced FMN + NAD+ <=> FMN + NADH + H+ (R05705, EC 1.5.1.36, 1.5.1.39, 1.5.1.41). Catalysed by flavin reductase (NADH): GNG26_02760; NAD(P)H-flavin reductase: GNG26_21125; FMN reductase [NAD(P)H]: GNG26_06810.
  1-Dephospho-KDO2-lipid A <=> 1-PEtN-KDO2-lipid A. Phosphatidylethanolamine + 1-Dephospho-KDO2-lipid A <=> Diacylglycerol + 1-PEtN-KDO2-lipid A (R12202, EC 2.7.8.43). Catalysed by lipid A ethanolaminephosphotransferase: eptA (GNG26_09640).
  L-Serine <=> Pyruvate. L-Serine <=> Pyruvate + Ammonia (R00220, EC 4.3.1.17, 4.3.1.19). Catalysed by L-serine dehydratase: sdaA (GNG26_13515), GNG26_17815; threonine dehydratase: ilvA.
  3-Aminopropanal <=> beta-Alanine. 3-Aminopropanal + NAD+ + H2O <=> beta-Alanine + NADH + H+ (R00904, EC 1.2.1.3). Catalysed by aldehyde dehydrogenase (NAD+): GNG26_02560.
  8-Amino-7-(carboxyamino)nonanoate <=> Dethiobiotin. 8-Amino-7-(carboxyamino)nonanoate + ATP <=> Dethiobiotin + ADP + Orthophosphate (R12934, EC 6.3.3.3). Catalysed by dethiobiotin synthetase: bioD.
  Decaprenol phosphate + UDP-N-acetyl-D-glucosamine <=> GlcNAc-pyrophosphoryldecaprenol. UDP-N-acetyl-D-glucosamine + Decaprenol phosphate <=> UMP + GlcNAc-pyrophosphoryldecaprenol (R12075, EC 2.7.8.35). Catalysed by UDP-GlcNAc:undecaprenyl-phosphate/decaprenyl-phosphate GlcNAc-1-phosphate transferase: wecA (GNG26_21385).
  S-Adenosyl-L-methionine <=> S-Adenosyl-L-homocysteine. S-Adenosyl-L-methionine + DNA cytosine <=> S-Adenosyl-L-homocysteine + 5-Methylcytosine in DNA (R04858, EC 2.1.1.37). Catalysed by DNA (cytosine-5)-methyltransferase 1: GNG26_09820, dcm (GNG26_14470).
  1D-myo-Inositol 3-phosphate <=> myo-Inositol. 1D-myo-Inositol 3-phosphate + H2O <=> myo-Inositol + Orthophosphate (R01187, EC 3.1.3.25). Catalysed by myo-inositol-1(or 4)-monophosphatase: suhB (GNG26_16585).
  N4-Acetylaminobutanal <=> 4-Acetamidobutanoate. N4-Acetylaminobutanal + NAD+ + H2O <=> 4-Acetamidobutanoate + NADH + H+ (R05050, EC 1.2.1.3). Catalysed by aldehyde dehydrogenase (NAD+): GNG26_02560.
  6-Phospho-D-gluconate <=> 2-Dehydro-3-deoxy-6-phospho-D-gluconate. 6-Phospho-D-gluconate <=> 2-Dehydro-3-deoxy-6-phospho-D-gluconate + H2O (R02036, EC 4.2.1.12). Catalysed by phosphogluconate dehydratase: edd (GNG26_13715).
  (S)-Malate <=> Pyruvate + CO2. (S)-Malate + NADP+ <=> Pyruvate + CO2 + NADPH + H+ (R00216, EC 1.1.1.40). Catalysed by malate dehydrogenase (oxaloacetate-decarboxylating)(NADP+): GNG26_16220.
  sn-Glycerol 3-phosphate <=> 1-Acyl-sn-glycerol 3-phosphate. sn-Glycerol 3-phosphate + Acyl-CoA <=> 1-Acyl-sn-glycerol 3-phosphate + CoA (R00851, EC 2.3.1.15). Catalysed by glycerol-3-phosphate O-acyltransferase: plsB (GNG26_01200).
  1-Acyl-sn-glycerol 3-phosphate <=> Phosphatidate. Phosphatidate + CoA <=> 1-Acyl-sn-glycerol 3-phosphate + Acyl-CoA (R02241, EC 2.3.1.51). Catalysed by 1-acyl-sn-glycerol-3-phosphate acyltransferase: plsC (GNG26_18755).
  2,5-Dioxopentanoate <=> 2-Oxoglutarate. 2,5-Dioxopentanoate + NADP+ + H2O <=> 2-Oxoglutarate + NADPH + H+ (R00264, EC 1.2.1.3). Catalysed by aldehyde dehydrogenase (NAD+): GNG26_02560.
  (S)-1-Pyrroline-5-carboxylate <=> L-Proline. L-Proline + NAD+ <=> (S)-1-Pyrroline-5-carboxylate + NADH + H+ (R01248, EC 1.5.1.2). Catalysed by pyrroline-5-carboxylate reductase: proC.
  Canthaxanthin <=> Phoenicoxanthin. Canthaxanthin + 2 Reduced ferredoxin + H+ + Oxygen <=> Phoenicoxanthin + 2 Oxidized ferredoxin + H2O (R07568, EC 1.14.15.24). Catalysed by beta-carotene 3-hydroxylase: GNG26_06960.
  Phoenicoxanthin <=> Astaxanthin. Phoenicoxanthin + 2 Reduced ferredoxin + H+ + Oxygen <=> Astaxanthin + 2 Oxidized ferredoxin + H2O (R07572, EC 1.14.15.24). Catalysed by beta-carotene 3-hydroxylase: GNG26_06960.
  1,6-Anhydro-N-acetyl-beta-muramate <=> N-Acetylmuramic acid 6-phosphate. ATP + 1,6-Anhydro-N-acetyl-beta-muramate + H2O <=> ADP + N-Acetylmuramic acid 6-phosphate (R12755, EC 2.7.1.170). Catalysed by anhydro-N-acetylmuramic acid kinase: anmK (GNG26_09690).
  Prephenate <=> L-Arogenate. Oxaloacetate + L-Arogenate <=> L-Aspartate + Prephenate (R01731, EC 2.6.1.57). Catalysed by aromatic-amino-acid transaminase: GNG26_01265.
  Pectin <=> Pectate. Pectin + n H2O <=> n Methanol + Pectate (R02362, EC 3.1.1.11). Catalysed by pectinesterase: GNG26_06450.
  L-Ornithine <=> D-Ornithine (R00672, EC 5.1.1.10). Catalysed by amino-acid racemase: GNG26_18015.
  L-Arogenate <=> L-Phenylalanine. L-Arogenate <=> L-Phenylalanine + H2O + CO2 (R00691, EC 4.2.1.51). Catalysed by chorismate mutase / prephenate dehydratase: pheA.
  N-Acetyl-D-glucosamine <=> N-Acetyl-D-glucosamine 6-phosphate. ATP + N-Acetyl-D-glucosamine <=> ADP + N-Acetyl-D-glucosamine 6-phosphate (R01201, EC 2.7.1.59). Catalysed by N-acetylglucosamine kinase: nagK (GNG26_08465).
  L-Ornithine <=> Putrescine. L-Ornithine <=> Putrescine + CO2 (R00670, EC 4.1.1.17). Catalysed by ornithine decarboxylase: speC (GNG26_18535).
  Betaine aldehyde <=> Betaine. Betaine aldehyde + NAD+ + H2O <=> Betaine + NADH + 2 H+ (R02565, EC 1.2.1.8). Catalysed by betaine-aldehyde dehydrogenase: GNG26_05490.
  Betaine aldehyde <=> Betaine. Betaine aldehyde + NADP+ + H2O <=> Betaine + NADPH + 2 H+ (R02566, EC 1.2.1.8). Catalysed by betaine-aldehyde dehydrogenase: GNG26_05490.
  Nitrate <=> Nitrite. Nitrate + Hydroquinone <=> Nitrite + Quinone + H2O (R09497, EC 1.7.5.1). Catalysed by nitrate reductase / nitrite oxidoreductase, alpha subunit: GNG26_11405, GNG26_13045; nitrate reductase / nitrite oxidoreductase, beta subunit: narH; nitrate reductase gamma subunit: narI.
  Hexadecanoic acid <=> Palmitoyl-CoA. ATP + Hexadecanoic acid + CoA <=> AMP + Palmitoyl-CoA + Diphosphate (R01280, EC 6.2.1.3). Catalysed by long-chain-fatty-acid---CoA ligase: fadD (GNG26_13475).
